The Consensus Genome-Scale Metabolic Model of Yeast (hongzhonglu/digital_cell_course), a genome-scale metabolic model of Saccharomyces cerevisiae S288C: subsystems with one or two reactions

Biotin metabolism
1. 8-amino-7-oxononanoate synthase (r_0094)
   H+ + L-alanine + pimeloyl-CoA → 8-amino-7-oxononanoate + carbon dioxide + coenzyme A  (cytoplasm)
   Evidence: PMID 16269718
   Note: model.S(601,77) curated (PR #222)

Fatty acid degradation
1. acetyl-CoA C-acetyltransferase (r_0103), EC 2.3.1.9
   2 acetyl-CoA ⇌ acetoacetyl-CoA + coenzyme A  (cytoplasm)
   Genes: ERG10
2. acetyl-CoA C-acetyltransferase (r_0104), EC 2.3.1.9
   2 acetyl-CoA ⇌ acetoacetyl-CoA + coenzyme A  (mitochondrion)
   Genes: ERG10

Carnitine metabolism
1. carnitine O-acetyltransferase (r_0252), EC 2.3.1.7
   (R)-carnitine + acetyl-CoA → coenzyme A + O-acetylcarnitine  (cytoplasm)
   Genes: YAT1 or YAT2
   Evidence: PMID 11329169

Glycosylphosphatidylinositol (gpi)-anchor biosynthesis
1. GPI-anchor assembly, step 5 (r_0519), EC 2.4.1.-
   6-(alpha-D-glucosaminyl)-O-acyl-1-phosphatidyl-1D-myo-inositol + dolichyl D-mannosyl phosphate ⇌ 6-O-[alpha-D-mannosyl-(1->4)-alpha-D-glucosaminyl]-O-acyl-1-phosphatidyl-1D-myo-inositol + dolichyl phosphate  (endoplasmic reticulum)
   Genes: PBN1 and GPI14
   Evidence: PMID 11102867

Propanoate metabolism
1. methylglyoxal synthase (r_1936)
   dihydroxyacetone phosphate → methylglyoxal + phosphate  (cytoplasm)

Vitamin b6 metabolism
1. pyridoxamine phosphatase (r_2027)
   H2O + pyridoxamine 5'-phosphate → phosphate + pyridoxamine  (cytoplasm)
2. Pyridoxine:NADP+ 4-oxidoreductase (r_4330), EC 1.1.1.65
   NADP(+) + pyridoxine ⇌ H+ + NADPH + pyridoxal  (cytoplasm)
   Genes: YPR127W
   Note: added after new annotation (PR #142)

Ascospore biosynthesis
1. 2,4-dienoyl-CoA reductase (trans-2,trans-4-dodecadienoyl-CoA) (r_2303), EC 1.3.1.34
   H+ + NADPH + trans-2,trans-4-dodecadienoyl-CoA → NADP(+) + trans-dodec-3-enoyl-CoA  (peroxisome)
   Genes: SPS19
   Evidence: PMID 12697341
2. 2,4-dienoyl-CoA reductase (trans-2,trans-4-tetradecadienoyl-CoA) (r_2304), EC 1.3.1.34
   H+ + NADPH + trans-2,trans-4-tetradecadienoyl-CoA → NADP(+) + trans-tetradec-3-enoyl-CoA  (peroxisome)
   Genes: SPS19
   Evidence: PMID 12697341

Superoxide metabolism
1. superoxide:superoxide oxidoreductase (r_4190), EC 1.15.1.1
   2 H+ + 2 superoxide → hydrogen peroxide + oxygen  (mitochondrion)
   Genes: SOD2
   Note: added after new annotation (PR #142) | rxnDirection curated (PR #227)
2. superoxide:superoxide oxidoreductase (r_4270), EC 1.15.1.1
   2 H+ + 2 superoxide → hydrogen peroxide + oxygen  (cytoplasm)
   Genes: SOD1
   Note: added after new annotation (PR #142) | rxnDirection curated (PR #227)

Cellular response to anaerobic conditions
1. succinate:NAD+ oxidoreductase (r_4264), EC 1.3.1.6
   fumarate + H+ + NADH → NAD + succinate  (mitochondrion)
   Genes: OSM1
   Note: added after new annotation (PR #142) | rxnDirection curated (PR #227)

Taurine and hypotaurine metabolism
1. alkaline phosphatase (r_4351), EC 3.1.3.-
   H2O + cysteamine S-phosphate → phosphate + cysteamine  (cytoplasm)
   Note: added after the Biolog update (PR #149); rhea:37251;cysteamine S-phosphate_P Source
2. Cysteamine:oxygen oxidoreductase (r_4353), EC 1.13.11.19
   oxygen + cysteamine → H+ + hypotaurine  (cytoplasm)
   Note: added after the Biolog update (PR #149); rhea:14409;cysteamine S-phosphate_P Source